# One carbon pool by folate - Desulfitobacterium hafniense Y51
KEGG pathway dsy00670
Organism: Desulfitobacterium hafniense Y51 (Prokaryotes > Bacteria > Clostridia > Desulfitobacterium)
Genes are placed on KEGG's reference pathway by orthology. The organism may not use every step.
Class: Metabolism > Metabolism of cofactors and vitamins

[C1-unit interconversion, prokaryotes (module M00140, complete in this genome)]
Step 1: Tetrahydrofolate <=> 5,10-Methylenetetrahydrofolate. 5,10-Methylenetetrahydrofolate + Glycine + H2O <=> Tetrahydrofolate + L-Serine (R00945, EC 2.1.2.1). Catalysed by glycine hydroxymethyltransferase: DSY4927.
Step 2: 5,10-Methylenetetrahydrofolate <=> 5,10-Methenyltetrahydrofolate. 5,10-Methylenetetrahydrofolate + NADP+ <=> 5,10-Methenyltetrahydrofolate + NADPH (R01220, EC 1.5.1.5). Catalysed by methylenetetrahydrofolate dehydrogenase (NADP+) / methenyltetrahydrofolate cyclohydrolase: DSY0607, DSY2356.
Step 3: 5,10-Methenyltetrahydrofolate <=> 10-Formyltetrahydrofolate. 5,10-Methenyltetrahydrofolate + H2O <=> 10-Formyltetrahydrofolate + H+ (R01655, EC 3.5.4.9). Catalysed by methylenetetrahydrofolate dehydrogenase (NADP+) / methenyltetrahydrofolate cyclohydrolase: DSY0607, DSY2356; methenyltetrahydrofolate cyclohydrolase: DSY0606, DSY2355.
Step 4: 10-Formyltetrahydrofolate <=> Tetrahydrofolate. Tetrahydrofolate + Formate + ATP <=> ADP + Orthophosphate + 10-Formyltetrahydrofolate (R00943, EC 6.3.4.3). Catalysed by formate--tetrahydrofolate ligase: DSY0205, DSY0605.

[Methionine degradation (module M00035, partly present)]
Step 1: L-Methionine => S-Adenosyl-L-methionine. Orthophosphate + Diphosphate + S-Adenosyl-L-methionine <=> ATP + L-Methionine + H2O (R00177, EC 2.5.1.6). Catalysed by S-adenosylmethionine synthetase: DSY2726.
Step 2: S-Adenosyl-L-methionine => S-Adenosyl-L-homocysteine. S-Adenosyl-L-methionine + DNA cytosine <=> S-Adenosyl-L-homocysteine + 5-Methylcytosine in DNA (R04858, EC 2.1.1.37). Catalysed by DNA (cytosine-5)-methyltransferase 1: DSY0044.
Step 3: S-Adenosyl-L-homocysteine => L-Homocysteine. S-Adenosyl-L-homocysteine + H2O <=> Adenosine + L-Homocysteine (R00192, EC 3.13.2.1). Catalysed by adenosylhomocysteinase: DSY1889.
Step 4: L-Serine + L-Homocysteine => L-Cystathionine. Reaction R01290. No gene is listed for this step.

[Further reactions]
- 5-Methyltetrahydrofolate <=> Tetrahydrofolate. 5-Methyltetrahydrofolate + L-Homocysteine <=> Tetrahydrofolate + L-Methionine (R00946, EC 2.1.1.13). Catalysed by 5-methyltetrahydrofolate--homocysteine methyltransferase: DSY1509, DSY3646, DSY4482.
- Tetrahydrofolate <=> 5-Methyltetrahydrofolate. 5-Methyltetrahydrofolate + Co(I) corrinoid protein + H+ <=> Methyl-Co(III) corrinoid protein + Tetrahydrofolate (R02289, EC 2.1.1.378). Catalysed by [methyl-Co(III) glycine betaine-specific corrinoid protein]---tetrahydrofolate methyltransferase: DSY3157.
- Tetrahydrofolate <=> 5,10-Methylenetetrahydrofolate. [Protein]-S8-aminomethyldihydrolipoyllysine + Tetrahydrofolate <=> Dihydrolipoylprotein + 5,10-Methylenetetrahydrofolate + Ammonia (R04125, EC 2.1.2.10). Catalysed by glycine cleavage system T protein (aminomethyltransferase): DSY2880.
- 5,10-Methylenetetrahydrofolate <=> Tetrahydrofolate. 5,10-Methylenetetrahydrofolate + dUMP + NADPH + H+ <=> Tetrahydrofolate + dTMP + NADP+ (R06613, EC 2.1.1.148). Catalysed by thymidylate synthase (FAD): DSY0449.
- 5,10-Methylenetetrahydrofolate => 5-Methyltetrahydrofolate. 5-Methyltetrahydrofolate + NAD+ <=> 5,10-Methylenetetrahydrofolate + NADH + H+ (R07168, EC 1.5.1.54). Catalysed by methylenetetrahydrofolate reductase (NADH): DSY0138.
- 5,10-Methenyltetrahydrofolate => Folinic acid. Folinic acid <=> 5,10-Methenyltetrahydrofolate + H2O (R02300, EC 2.1.2.10). Catalysed by glycine cleavage system T protein (aminomethyltransferase): DSY2880.
- Folinic acid => 5,10-Methenyltetrahydrofolate. ATP + Folinic acid + H+ <=> ADP + Orthophosphate + 5,10-Methenyltetrahydrofolate (R02301, EC 6.3.3.2). Catalysed by 5-formyltetrahydrofolate cyclo-ligase: DSY3972.
- 5,10-Methenyltetrahydrofolate => Tetrahydrofolate. 5'-Phosphoribosylglycinamide + 5,10-Methenyltetrahydrofolate + H2O <=> 5'-Phosphoribosyl-N-formylglycinamide + Tetrahydrofolate (R04326, EC 2.1.2.2). Catalysed by phosphoribosylglycinamide formyltransferase 1: DSY3928.
- 10-Formyltetrahydrofolate <=> Tetrahydrofolate. 10-Formyltetrahydrofolate + 5'-Phosphoribosylglycinamide <=> Tetrahydrofolate + 5'-Phosphoribosyl-N-formylglycinamide (R04325, EC 2.1.2.2). Catalysed by phosphoribosylglycinamide formyltransferase 1: DSY3928.
- 10-Formyltetrahydrofolate <=> Tetrahydrofolate. 10-Formyltetrahydrofolate + 1-(5'-Phosphoribosyl)-5-amino-4-imidazolecarboxamide <=> Tetrahydrofolate + 1-(5'-Phosphoribosyl)-5-formamido-4-imidazolecarboxamide (R04560, EC 2.1.2.3). Catalysed by phosphoribosylaminoimidazolecarboxamide formyltransferase / IMP cyclohydrolase: DSY3927.

[Other genes on the map]
- DSY2878: hypothetical protein [K00282; EC 1.4.4.2]
- DSY2877: hypothetical protein [K00283; EC 1.4.4.2]
- DSY2918: hypothetical protein [K00382; EC 1.8.1.4]
- DSY4139: hypothetical protein [K00382; EC 1.8.1.4]
- DSY4281: hypothetical protein [K00382; EC 1.8.1.4]
- DSY2879: hypothetical protein [K02437]
- DSY4137: hypothetical protein [K02437]
- DSY4282: hypothetical protein [K02437]

[Modules complete in this genome]
- C1-unit interconversion, prokaryotes (M00140)
- Glycine cleavage system (M00621)
